SRR9274972.asm1 (Gibbons-Lab/2021_microbiome_course_data): Glutamate metabolism
Organism: an organism or community that the file does not name
8 reactions and 17 genes.
The model file names no subsystems; reactions are grouped by the subsystem or pathway that their identifiers have in BiGG, VMH, KEGG or MetaCyc, so a group may be only a fragment of its pathway.

1. UDP N acetylglucosamine diphosphorylase, EC 2.7.7.23
   N-Acetyl-D-glucosamine 1-phosphate + H+ + UTP <-> Diphosphate + UDP-N-acetyl-D-galactosamine  (cytosol)
   Genes: k141_6_8
   MetaNetX MNXR105047

2. Glutamine synthetase, EC 6.3.1.2
   ATP + L-Glutamate + Ammonium -> ADP + L-Glutamine + H+ + Phosphate  (cytosol)
   Genes: k141_15_250 or k141_15_54
   Rhea 16169, 16170; KEGG R00253; MetaNetX MNXR100024

3. Glutaminase, EC 1.4.1.13, 1.4.7.1, 3.5.1.2, 3.5.1.38, 4.3.3.6, 6.3.4.2, 6.3.5.2, 6.3.5.4, 6.3.5.5
   L-Glutamine + H2O -> L-Glutamate + Ammonium  (cytosol)
   Genes: k141_12_95 or k141_12_96 or k141_14_142 or k141_14_75 or k141_15_198 or (k141_26_13 and k141_26_14)
   Rhea 15889, 15890; KEGG R00256; MetaNetX MNXR100030

4. Glutamate Decarboxylase, EC 4.1.1.15
   L-Glutamate + H+ -> 4-Aminobutanoate + CO2  (cytosol)
   Genes: k141_21_2
   Rhea 17785, 17786; KEGG R00261; MetaNetX MNXR95942

5. Glutamate dehydrogenase  NAD, EC 1.4.1.2, 1.4.1.3, 1.4.1.4
   L-Glutamate + H2O + Nicotinamide adenine dinucleotide <-> 2-Oxoglutarate + H+ + Nicotinamide adenine dinucleotide - reduced + Ammonium  (cytosol)
   Genes: k141_27_27
   Rhea 15133, 15134; KEGG R00243; MetaNetX MNXR100085

6. Glutamate dehydrogenase (NADP), EC 1.4.1.13, 1.4.1.3, 1.4.1.4
   L-Glutamate + H2O + Nicotinamide adenine dinucleotide phosphate <-> 2-Oxoglutarate + H+ + Nicotinamide adenine dinucleotide phosphate - reduced + Ammonium  (cytosol)
   Genes: k141_27_167 or k141_27_27 or (k141_14_141 and k141_27_130)
   Rhea 11612, 11613; KEGG R00248; MetaNetX MNXR100086

7. Glutamate synthase  NADH2, EC 1.4.1.14
   2-Oxoglutarate + L-Glutamine + H+ + Nicotinamide adenine dinucleotide - reduced -> 2 L-Glutamate + Nicotinamide adenine dinucleotide  (cytosol)
   Genes: k141_14_141 or k141_14_142 or k141_14_227 or (k141_14_141 and k141_14_142)
   Rhea 13753, 13754; KEGG R00093; MetaNetX MNXR100289

8. Glutamate synthase (NADPH), EC 1.4.1.13
   2-Oxoglutarate + L-Glutamine + H+ + Nicotinamide adenine dinucleotide phosphate - reduced -> 2 L-Glutamate + Nicotinamide adenine dinucleotide phosphate  (cytosol)
   Genes: k141_14_141 or k141_14_142 or k141_14_227 or (k141_14_141 and k141_14_142) or (k141_14_141 and k141_27_130) or (k141_14_141 and k141_27_64)
   Rhea 15501, 15502; KEGG R00114; MetaNetX MNXR100291

Genes: k141_15_250, k141_15_54, k141_21_2, k141_27_27, k141_27_167, k141_14_141, k141_27_130, k141_12_95, k141_12_96, k141_14_142, k141_14_75, k141_15_198, k141_26_13, k141_26_14, k141_14_227, k141_27_64, k141_6_8